Triacylglycerol Degradation TG(16:0/18:3(6Z,9Z,12Z)/16:0) (SMP0012528, PW013391)

Organism: Arabidopsis thaliana
Category: Metabolite Pathway / Metabolic

Summary:
In higher plants, the primary seed storage reserve is triacylglycerol rather than carbohydrates. Thus, triacylglycerol degradation is an important pathway from which plants obtain energy for growth. First, triacylglycerol lipase, an enzyme localized to the oil body (storage vacuole) membrane, catalyzes the conversion of a triglyceride into a 1,2-diglyceride. Second, the predicted enzyme diglyceride lipase (coloured orange in the image) is theorized to catalyze the conversion of a 1,2-diglyceride iinto a 2-acylglycerol. Third, a 2-acylglycerol is spontaneously converted into a 1-monoglyceride. Fourth, acylhydrolase catalyzes the conversion of a 1-monoglyceride into glycerol. Fifth, glycerol kinase catalyzes the conversion of glycerol into glycerol 3-phosphate. Sixth, glycerol-3-phosphate dehydrogenase (coloured dark green in the image), localized to the mitochondrial inner membrane, catalyzes the conversion of glycerol 3-phosphate into glycerone phosphate.

Reactions and transport:
1. TG(16:0/18:3(6Z,9Z,12Z)/16:0) + Water => Palmitic acid + Hydrogen Ion + DG(16:0/18:3(6Z,9Z,12Z)/0:0); catalysed by triacylglycerol lipase (SDP1); EC 3.1.1.3
2. Water + DG(16:0/18:3(6Z,9Z,12Z)/0:0) => MG(0:0/18:3(6Z,9Z,12Z)/0:0) + Palmitic acid + Hydrogen Ion; catalysed by diglyceride lipase (?); EC 3.1.1.34/3.1.1.79
3. MG(0:0/18:3(6Z,9Z,12Z)/0:0) => MG(18:3(6Z,9Z,12Z)/0:0/0:0); spontaneous
4. Water + MG(18:3(6Z,9Z,12Z)/0:0/0:0) => Glycerol + Gamma-Linolenic acid + Hydrogen Ion; catalysed by acylhydrolase (DSEL); EC 3.1.1.23
5. Glycerol + Adenosine triphosphate <=> Adenosine diphosphate + Hydrogen Ion + Glycerol 3-phosphate; catalysed by glycerol kinase (NHO1); EC 2.7.1.30
6. Transport: Glycerol 3-phosphate [Cytosol] => Glycerol 3-phosphate [Mitochondrial Inner Membrane]; transporter: glycerol 3-phosphate transporter (?)
7. Glycerol 3-phosphate + an electron-transfer quinone => Glycerone phosphate + electron-transfer quinol; catalysed by glycerol-3-phosphate dehydrogenase (SDP6); EC 1.1.5.3

Linked pathways:
diacylglycerol and triacylglycerol biosynthesis via TG(16:0/18:3(6Z,9Z,12Z)/16:0)

Proteins:
glycerol kinase (NHO1, Q9M8L4); acylhydrolase (DSEL, O49523); glycerol 3-phosphate transporter (?, Z0Z000); glycerol-3-phosphate dehydrogenase (SDP6, Q9SS48); diglyceride lipase (?, Z0Z000); triacylglycerol lipase (SDP1, Q9LZA6)

Metabolites:
Adenosine diphosphate; Adenosine triphosphate; DG(16:0/18:3(6Z,9Z,12Z)/0:0); Gamma-Linolenic acid; Glycerol; Glycerol 3-phosphate; Glycerone phosphate; Hydrogen Ion; MG(0:0/18:3(6Z,9Z,12Z)/0:0); MG(18:3(6Z,9Z,12Z)/0:0/0:0); Palmitic acid; TG(16:0/18:3(6Z,9Z,12Z)/16:0); Water; an electron-transfer quinone; electron-transfer quinol

References:
PMID 22303259, PMID 21477884, PMID 14756771, PMID 12586344, PMID 11130712, PMID 27862469, PMID 11130713